Pantothenate and CoA biosynthesis in Limosilactobacillus reuteri
Subsystem of Lactobacillus reuteri strain JCM 1081 (Tjmoutinho/Lactobacillus), a genome-scale metabolic model of Limosilactobacillus reuteri. It holds 11 reactions and 7 genes.
The model file names no subsystems; reactions are grouped by the subsystem or pathway that their identifiers have in BiGG, VMH, KEGG or MetaCyc, so a group may be only a fragment of its pathway.

1. ATP:pantothenate 4'-phosphotransferase (rxn12510_c), EC 2.7.1.33
   ATP + PAN <=> ADP + H+ + 4-phosphopantothenate  (cytosol)
   Genes: 1598_._309_._peg_._1650 or 1598_._309_._peg_._1650

2. (R)-4'-Phosphopantothenate:L-cysteine ligase (rxn09177_c), EC 6.3.2.5
   CTP + L-Cysteine + 4-phosphopantothenate => PPi + CMP + 2 H+ + (R)-4'-Phosphopantothenoyl-L-cysteine  (cytosol)
   Genes: 1598_._309_._peg_._441

3. ATP:pantothenate 4'-phosphotransferase (rxn03047_c), EC 2.7.1.33
   ATP + N-Pantothenoylcysteine <=> ADP + H+ + (R)-4'-Phosphopantothenoyl-L-cysteine  (cytosol)
   Genes: 1598_._309_._peg_._1650

4. N-[(R)-4'-Phosphopantothenoyl]-L-cysteine carboxy-lyase (rxn02341_c), EC 4.1.1.36
   H+ + (R)-4'-Phosphopantothenoyl-L-cysteine => CO2 + Phosphopantetheine  (cytosol)
   Genes: 1598_._309_._peg_._441 and 1598_._309_._peg_._441

5. ATP:pantetheine-4'-phosphate adenylyltransferase (rxn02175_c), EC 2.7.7.3
   ATP + Phosphopantetheine <=> PPi + Dephospho-CoA  (cytosol)
   Genes: 1598_._309_._peg_._69

6. ATP:dephospho-CoA 3'-phosphotransferase (rxn00100_c), EC 2.7.1.24
   ATP + Dephospho-CoA => ADP + CoA + H+  (cytosol)
   Genes: 1598_._309_._peg_._516

7. ATP:pantothenate 4'-phosphotransferase (rxn02128_c), EC 2.7.1.33, 2.7.1.34
   ATP + Pantetheine <=> ADP + H+ + Phosphopantetheine  (cytosol)
   Genes: 1598_._309_._peg_._1650

8. (R)-4'-Phosphopantothenate:L-cysteine ligase (rxn12512_c), EC 6.3.2.5, 6.3.2.51
   ATP + L-Cysteine + 4-phosphopantothenate => PPi + AMP + 2 H+ + (R)-4'-Phosphopantothenoyl-L-cysteine  (cytosol)
   Genes: 1598_._309_._peg_._441

9. (R)-Pantoate:NADP+ 2-oxidoreductase (rxn01790_c), EC 1.1.1.169
   NADP + Pantoate <=> NADPH + H+ + 2-Dehydropantoate  (cytosol)
   Genes: (1598_._309_._peg_._2198 or 1598_._309_._peg_._224) or (1598_._309_._peg_._2198 or 1598_._309_._peg_._224)

10. 5,10-Methylenetetrahydrofolate:3-methyl-2-oxobutanoate hydroxymethyltransferase (rxn00912_c), EC 2.1.2.11
   H2O + 3-Methyl-2-oxobutanoate + 5-10-Methylenetetrahydrofolate <=> Tetrahydrofolate + 2-Dehydropantoate  (cytosol)
   Genes: 1598_._309_._peg_._1062

11. CoA:apo-[acyl-carrier-protein] pantetheinephosphotransferase (rxn06023_c), EC 2.7.8.-, 2.7.8.7
   CoA + apo-ACP => Adenosine 3-5-bisphosphate + ACP  (cytosol)

Genes: 1598_._309_._peg_._441, 1598_._309_._peg_._516, 1598_._309_._peg_._69, 1598_._309_._peg_._1650, 1598_._309_._peg_._2198, 1598_._309_._peg_._224, 1598_._309_._peg_._1062